Brevundimonas-naejangsanensis (paromita98/RECONSTRUCTION-OF-GENOME-SCALE-METABOLIC-MODEL): partial TCA cycle (obligate autotrophs)
Organism: Brevundimonas naejangsanensis
27 reactions and 4 genes.

reaction | equation | compartment | EC | gene rule | PMID
rxn00251_c0: phosphate:oxaloacetate carboxy-lyase (adding phosphate;phosphoenolpyruvate-forming) | H2O + CO2 + Phosphoenolpyruvate => Phosphate + H+ + Oxaloacetate | cytosol | 4.1.1.31 | NZ_CP032707_1_1219107_1216435 | -
rxn00256_c0: acetyl-CoA:oxaloacetate C-acetyltransferase (thioester-hydrolysing) | H2O + Acetyl-CoA + Oxaloacetate => H+ + CoA + Citrate | cytosol | 2.3.3.3, 2.3.3.16, 2.3.3.1, 4.1.3.7 | - | -
rxn00973_c0: citrate hydroxymutase | Citrate <=> Isocitrate | cytosol | 4.2.1.3, 4.2.1.4 | - | -
rxn00198_c0: Isocitrate:NADP+ oxidoreductase (decarboxylating) | NADP + Isocitrate => CO2 + NADPH + 2-Oxoglutarate | cytosol | 1.1.1.42 | - | -
rxn01387_c0: Isocitrate:NADP+ oxidoreductase (decarboxylating) | NADP + Isocitrate <=> H+ + NADPH + Oxalosuccinate | cytosol | 1.1.1.42 | - | -
rxn00199_c0: oxalosuccinate carboxy-lyase (2-oxoglutarate-forming) | H+ + Oxalosuccinate => CO2 + 2-Oxoglutarate | cytosol | 1.1.1.42 | - | -
rxn15278_c0: Isocitrate:NADP+ oxidoreductase | NADP + D-threo-Isocitric acid <=> H+ + NADPH + Oxalosuccinate | cytosol | 1.1.1.42 | - | -
rxn15279_c0: Isocitrate:NADP+ oxidoreductase | NADP + D-erythro-Isocitric acid <=> H+ + NADPH + Oxalosuccinate | cytosol | 1.1.1.42 | - | -
rxn01388_c0: isocitrate hydro-lyase (cis-aconitate-forming) | Isocitrate <=> H2O + cis-Aconitate | cytosol | 4.2.1.3, 4.2.1.4 | - | -
rxn00974_c0: citrate hydro-lyase (cis-aconitate-forming) | Citrate <=> H2O + cis-Aconitate | cytosol | 4.2.1.3, 4.2.1.4 | - | -
rxn15280_c0: isocitrate hydro-lyase (cis-aconitate-forming) | D-threo-Isocitric acid <=> H2O + cis-Aconitate | cytosol | 4.2.1.3, 4.2.1.4 | - | -
rxn15281_c0: isocitrate hydro-lyase (cis-aconitate-forming) | D-erythro-Isocitric acid <=> H2O + cis-Aconitate | cytosol | 4.2.1.3, 4.2.1.4 | - | -
rxn15171_c0: citrate hydroxymutase | Citrate <=> D-threo-Isocitric acid | cytosol | 4.2.1.3, 4.2.1.4 | - | -
rxn15022_c0: Isocitrate:NADP+ oxidoreductase (decarboxylating) | NADP + D-threo-Isocitric acid => CO2 + NADPH + 2-Oxoglutarate | cytosol | 1.1.1.42 | - | -
rxn15172_c0: citrate hydroxymutase | Citrate <=> D-erythro-Isocitric acid | cytosol | 4.2.1.3, 4.2.1.4 | - | -
rxn15023_c0: Isocitrate:NADP+ oxidoreductase (decarboxylating) | NADP + D-erythro-Isocitric acid => CO2 + NADPH + 2-Oxoglutarate | cytosol | 1.1.1.42 | - | -
rxn00264_c0: (S)-Malate:oxygen oxidoreductase | O2 + L-Malate => H2O2 + Oxaloacetate | cytosol | 1.1.5.4, 1.1.3.3 | - | -
rxn00799_c0: (S)-malate hydro-lyase (fumarate-forming) | L-Malate <=> H2O + Fumarate | cytosol | 4.2.1.2 | NZ_CP032707_1_2383937_2382564 | -
rxn08527_c0: fumarate reductase | Fumarate + Menaquinol 8 => Succinate + Menaquinone 8 | cytosol | 1.3.5.1 | NZ_CP032707_1_1048749_1050530 or NZ_CP032707_1_1050633_1051313 | -
rxn09272_c0: fumarate reductase complex (i.e. FRD, involved in anaerobic respiration, repressed in aerobic respiration) | Succinate + Ubiquinone-8 => Fumarate + Ubiquinol-8 | cytosol | 1.3.5.1 | NZ_CP032707_1_1048749_1050530 or NZ_CP032707_1_1050633_1051313 | -
rxn08528_c0: fumarate reductase | Fumarate + 2-Demethylmenaquinol 8 => Succinate + 2-Demethylmenaquinone 8 | cytosol | 1.3.5.1 | NZ_CP032707_1_1048749_1050530 or NZ_CP032707_1_1050633_1051313 | -
rxn09417_c0: Succinic dehydrogenase | Succinate + Ubiquinone-6 => Fumarate + Ubiquinol-6 | cytosol | 1.3.5.1 | NZ_CP032707_1_1048749_1050530 or NZ_CP032707_1_1050633_1051313 | -
rxn13706_c0: succinate dehydrogenase (menaquinol 7:0 proton) | Fumarate [cytosol] + mql7 [extracellular space] <=> Succinate [cytosol] + Menaquinone 7 [extracellular space] | several | 1.3.5.1 | NZ_CP032707_1_1048749_1050530 or NZ_CP032707_1_1050633_1051313 | -
rxn13707_c0: succinate dehydrogenase (methylmenaquinol 7: 0proton) | Fumarate [cytosol] + methymenaquinol 7 [extracellular space] => Succinate [cytosol] + methylmenaquinone 7 [extracellular space] | several | 1.3.5.1 | NZ_CP032707_1_1048749_1050530 or NZ_CP032707_1_1050633_1051313 | -
rxn08901_c0: Malate dehydrogenase (menaquinone 8 as acceptor) | L-Malate + Menaquinone 8 => Oxaloacetate + Menaquinol 8 | cytosol | 1.1.5.4, 1.1.3.3 | - | -
rxn08900_c0: FAD-dependent malate dehydrogenase | L-Malate + Ubiquinone-8 => Oxaloacetate + Ubiquinol-8 | cytosol | 1.1.5.4, 1.1.3.3 | - | -
rxn10985_c0: MDH4 | L-Malate + Menaquinone6 => Oxaloacetate + Menaquinol6 | cytosol | 1.1.5.4, 1.1.3.3 | - | -

Genes: NZ_CP032707_1_1219107_1216435, NZ_CP032707_1_2383937_2382564, NZ_CP032707_1_1048749_1050530, NZ_CP032707_1_1050633_1051313